KBase model GCF_000967895.1: Glutathione metabolism
Organism: Oleispira antarctica RB-8
6 reactions and 10 genes.
The model file names no subsystems; reactions are grouped by the subsystem or pathway that their identifiers have in BiGG, VMH, KEGG or MetaCyc, so a group may be only a fragment of its pathway.

1. gamma-L-Glutamyl-L-cysteine:glycine ligase (ADP-forming), EC 6.3.2.3
   ATP + Glycine + gamma-Glutamylcysteine → ADP + Phosphate + GSH + H+  (cytosol)
   Genes: OLEAN_RS00440
   KEGG R00497

2. Glutathione:hydrogen-peroxide oxidoreductase, EC 1.11.1.9
   H2O2 + 2 GSH → 2 H2O + Oxidized glutathione  (cytosol)
   Genes: OLEAN_RS02765 and OLEAN_RS11510
   KEGG R00274

3. glutathione:NADP+ oxidoreductase, EC 1.6.4.2, 1.8.1.7
   NADP + 2 GSH ⇌ NADPH + H+ + Oxidized glutathione  (cytosol)
   Genes: OLEAN_RS09670
   KEGG R00115

4. glutathione gamma-glutamylaminopeptidase, EC 2.3.2.2, 3.4.19.13
   H2O + GSH ⇌ L-Glutamate + Cys-Gly  (cytosol)
   Genes: OLEAN_RS19455
   KEGG R00494

5. L-Glutamate:L-cysteine gamma-ligase (ADP-forming), EC 6.3.2.2
   ATP + L-Glutamate + L-Cysteine → ADP + Phosphate + H+ + gamma-Glutamylcysteine  (cytosol)
   Genes: OLEAN_RS18550
   KEGG R00894

6. L-cysteinylglycine dipeptidase, EC 3.4.11.1, 3.4.11.2, 3.4.11.23
   H2O + Cys-Gly ⇌ Glycine + L-Cysteine  (cytosol)
   Genes: (OLEAN_RS05135 and OLEAN_RS03725) or OLEAN_RS14830 or OLEAN_RS07790
   KEGG R00899

Genes: OLEAN_RS00440, OLEAN_RS18550, OLEAN_RS05135, OLEAN_RS03725, OLEAN_RS14830, OLEAN_RS07790, OLEAN_RS02765, OLEAN_RS11510, OLEAN_RS19455, OLEAN_RS09670